One subsystem of iKY620 (Fxe/biomodels), a genome-scale metabolic model of an organism or community that the file does not name: 67 reactions and 133 genes.
The model file names no subsystems; reactions are grouped by the subsystem or pathway that their identifiers have in BiGG, VMH, KEGG or MetaCyc, so a group may be only a fragment of its pathway.

1. AP425
   3 ADP C10H12N5O10P2 + 14 H+ [periplasm] + 3 Phosphate <-> 3 ATP C10H12N5O13P3 + 11 H+ + 3 H2O
   Genes: NIES39_A08240 or NIES39_A08250 or NIES39_A08260 or NIES39_A08270 or NIES39_A08280 or NIES39_A08290 or NIES39_A08300 or NIES39_H00700 or NIES39_H00710

2. AP426
   3 ADP C10H12N5O10P2 + 14 H+ [t] + 3 Phosphate <-> 3 ATP C10H12N5O13P3 + 11 H+ + 3 H2O
   Genes: NIES39_A08240 or NIES39_A08250 or NIES39_A08260 or NIES39_A08270 or NIES39_A08280 or NIES39_A08290 or NIES39_A08300 or NIES39_H00700 or NIES39_H00710

3. AP653
   Acetate [extracellular space] <-> Acetate [periplasm]
   Genes: unknown gene

4. AP652
   Acetate [periplasm] + H+ [periplasm] <-> Acetate + H+
   Genes: unknown gene

5. AP654
   S-Adenosyl-L-homocysteine [extracellular space] <-> S-Adenosyl-L-homocysteine
   Genes: unknown gene

6. AP656
   2-Oxoglutarate [extracellular space] <-> 2-Oxoglutarate [periplasm]
   Genes: unknown gene

7. AP655
   2-Oxoglutarate [periplasm] + H+ [periplasm] <-> 2-Oxoglutarate + H+
   Genes: NIES39_G00660

8. AP658
   asp-L [extracellular space] <-> asp-L [periplasm]
   Genes: unknown gene

9. AP657
   asp-L [periplasm] + H+ [periplasm] -> asp-L + H+
   Genes: NIES39_Q01090 or NIES39_J03120 or NIES39_J03130 or NIES39_M02340

10. AP659
   Biomass: total -> Biomass: total [extracellular space]
   Genes: unknown gene

11. AP661
   Biotin [extracellular space] <-> Biotin [periplasm]
   Genes: unknown gene

12. AP660
   ATP C10H12N5O13P3 + Biotin [periplasm] + H2O -> ADP C10H12N5O10P2 + Biotin + H+ + Phosphate
   Genes: NIES39_A02620 or NIES39_K03230 or NIES39_D03750 or NIES39_A01340

13. AP662
   Citrate + H+ <-> Citrate [periplasm] + H+ [periplasm]
   Genes: NIES39_G00660

14. AP663
   Citrate [extracellular space] <-> Citrate [periplasm]
   Genes: unknown gene

15. AP664
   CO2 <-> CO2 [extracellular space]
   Genes: unknown gene

16. AP665
   Ethanol -> Ethanol [periplasm]
   Genes: unknown gene

17. AP666
   Ethanol [extracellular space] <-> Ethanol [periplasm]
   Genes: unknown gene

18. AP668
   Iron [extracellular space] <-> Iron [periplasm]
   Genes: unknown gene

19. AP667
   ATP C10H12N5O13P3 + Iron [periplasm] + H2O -> ADP C10H12N5O10P2 + Iron + H+ + Phosphate
   Genes: NIES39_A04080 or NIES39_B01060 or NIES39_B01050 or NIES39_J03110

20. AP669
   Formate + H+ <-> Formate [periplasm] + H+ [periplasm]
   Genes: unknown gene

21. AP670
   Formate [extracellular space] <-> Formate [periplasm]
   Genes: unknown gene

22. AP671
   Fumarate + H+ <-> Fumarate [periplasm] + H+ [periplasm]
   Genes: NIES39_G00660

23. AP672
   Fumarate [extracellular space] <-> Fumarate [periplasm]
   Genes: unknown gene

24. AP673
   glc-D + H+ <-> glc-D [periplasm] + H+ [periplasm]
   Genes: NIES39_E02630 or NIES39_M00360 or NIES39_Q01470

25. AP674
   glc-D [extracellular space] <-> glc-D [periplasm]
   Genes: unknown gene

26. AP676
   glu-L [extracellular space] <-> glu-L [periplasm]
   Genes: unknown gene

27. AP675
   glu-L [periplasm] + H+ [periplasm] <-> glu-L + H+
   Genes: NIES39_Q01090 or NIES39_J03120 or NIES39_J03130 or NIES39_M02340

28. AP677
   Glycogen C6H10O5 -> Glycogen C6H10O5 [extracellular space]
   Genes: unknown gene

29. AP678
   H+ [extracellular space] <-> H+ [periplasm]
   Genes: unknown gene

30. AP679
   H2O <-> H2O [extracellular space]
   Genes: unknown gene

31. AP680
   Bicarbonate <-> Bicarbonate [periplasm]
   Genes: unknown gene

32. AP681
   Bicarbonate [extracellular space] <-> Bicarbonate [periplasm]
   Genes: unknown gene

33. AP682
   H+ + lac-D <-> H+ [periplasm] + lac-D [periplasm]
   Genes: unknown gene

34. AP683
   lac-D [extracellular space] <-> lac-D [periplasm]
   Genes: unknown gene

35. AP684
   H+ + mal-L <-> H+ [periplasm] + mal-L [periplasm]
   Genes: NIES39_G00660

36. AP685
   mal-L [extracellular space] <-> mal-L [periplasm]
   Genes: unknown gene

37. AP686
   H+ + Maltose C12H22O11 <-> H+ [periplasm] + Maltose C12H22O11 [periplasm]
   Genes: NIES39_E02630 or NIES39_M00360 or NIES39_Q01470

38. AP687
   Maltose C12H22O11 [extracellular space] <-> Maltose C12H22O11 [periplasm]
   Genes: unknown gene

39. AP688
   H+ + malttri <-> H+ [periplasm] + malttri [periplasm]
   Genes: NIES39_E02630 or NIES39_M00360 or NIES39_Q01470

40. AP689
   malttri [extracellular space] <-> malttri [periplasm]
   Genes: unknown gene

41. AP691
   Magnesium [extracellular space] <-> Magnesium [periplasm]
   Genes: unknown gene

42. AP690
   ATP C10H12N5O13P3 + H2O + Magnesium [periplasm] -> ADP C10H12N5O10P2 + H+ + Magnesium + Phosphate
   Genes: NIES39_K03900 or NIES39_L00200 or NIES39_L06190 or NIES39_L06210

43. AP692
   Ammonium <-> Ammonium [periplasm]
   Genes: NIES39_D04090 or NIES39_K03730

44. AP693
   Ammonium [extracellular space] <-> Ammonium [periplasm]
   Genes: unknown gene

45. AP694
   ATP C10H12N5O13P3 + H2O + nitrate <-> ADP C10H12N5O10P2 + H+ + nitrate [periplasm] + Phosphate
   Genes: NIES39_E04290 or NIES39_E04300 or NIES39_O00860 or NIES39_E04310 or NIES39_O00850

46. AP695
   nitrate [extracellular space] <-> nitrate [periplasm]
   Genes: unknown gene

47. AP696
   O2 <-> O2 [extracellular space]
   Genes: unknown gene

48. AP697
   H+ + Oxaloacetate <-> H+ [periplasm] + Oxaloacetate [periplasm]
   Genes: NIES39_G00660

49. AP698
   Oxaloacetate [extracellular space] <-> Oxaloacetate [periplasm]
   Genes: unknown gene

50. AP699
   Light <-> Light [extracellular space]
   Genes: unknown gene

51. AP700
   ATP C10H12N5O13P3 + H2O + Phosphate [periplasm] -> ADP C10H12N5O10P2 + H+ + 2 Phosphate
   Genes: NIES39_A02640 or NIES39_A02650 or NIES39_A02660 or NIES39_A02670 or NIES39_A02680

52. AP701
   Phosphate [extracellular space] <-> Phosphate [periplasm]
   Genes: unknown gene

53. AP702
   H+ + Pyruvate <-> H+ [periplasm] + Pyruvate [periplasm]
   Genes: unknown gene

54. AP703
   Pyruvate [extracellular space] <-> Pyruvate [periplasm]
   Genes: unknown gene

55. AP705
   Sulfate [extracellular space] <-> Sulfate [periplasm]
   Genes: unknown gene

56. AP704
   ATP C10H12N5O13P3 + H2O + Sulfate [periplasm] -> ADP C10H12N5O10P2 + H+ + Phosphate + Sulfate
   Genes: NIES39_M01400 or NIES39_M01390 or NIES39_M01380 or NIES39_M01420

57. AP706
   H+ + Succinate <-> H+ [periplasm] + Succinate [periplasm]
   Genes: NIES39_G00660

58. AP707
   Succinate [extracellular space] <-> Succinate [periplasm]
   Genes: unknown gene

59. AP709
   Sucrose C12H22O11 [extracellular space] <-> Sucrose C12H22O11 [periplasm]
   Genes: unknown gene

60. AP708
   ATP C10H12N5O13P3 + H2O + Sucrose C12H22O11 [periplasm] -> ADP C10H12N5O10P2 + H+ + Phosphate + Sucrose C12H22O11
   Genes: NIES39_E02630 or NIES39_M00360 or NIES39_Q01470

61. AP711
   Urea CH4N2O [extracellular space] <-> Urea CH4N2O [periplasm]
   Genes: unknown gene

62. AP710
   ATP C10H12N5O13P3 + H2O + Urea CH4N2O [periplasm] -> ADP C10H12N5O10P2 + H+ + Phosphate + Urea CH4N2O
   Genes: NIES39_Q00150 or NIES39_Q00160 or NIES39_Q00170 or NIES39_Q00180 or NIES39_Q00190

63. AP422
   5 H+ + NADH + Plastoquinone -> 4 H+ [t] + NAD+ + Plastoquinol
   Genes: NIES39_E02860 or NIES39_A01530 or NIES39_A08120 or NIES39_K04850 or NIES39_O01600 or NIES39_O01620 or NIES39_A06520 or NIES39_K04840 or NIES39_A06510 or NIES39_O01610 or NIES39_E02840 or NIES39_O07110 or NIES39_E02850 or NIES39_A08140 or NIES39_A08130 or NIES39_F00440 or NIES39_J01870 or NIES39_H00330 or NIES39_L04070 or NIES39_L04060 or NIES39_L04040

64. AP424
   2 H+ + 0.5 O2 + Plastoquinol -> H2O + 2 H+ [t] + Plastoquinone
   Genes: NIES39_O03120 or NIES39_O03080 or NIES39_O03090 or NIES39_O03100 or NIES39_A01920 or NIES39_A01910

65. AP423
   5 H+ + NADPH + Plastoquinone -> 4 H+ [t] + NADP+ + Plastoquinol
   Genes: NIES39_E02860 or NIES39_A01530 or NIES39_A08120 or NIES39_K04850 or NIES39_O01600 or NIES39_O01620 or NIES39_A06520 or NIES39_K04840 or NIES39_A06510 or NIES39_O01610 or NIES39_E02840 or NIES39_O07110 or NIES39_E02850 or NIES39_A08140 or NIES39_A08130 or NIES39_F00440 or NIES39_J01870 or NIES39_H00330 or NIES39_L04070 or NIES39_L04060 or NIES39_L04040

66. AP427
   2 H+ + 2 NADP+ + 4 Light + 4 Plastoquinol -> 8 H+ [t] + 2 NADPH + 4 Plastoquinone
   Genes: NIES39_D05970 or NIES39_D05980 or NIES39_Q02290 or NIES39_G00250 or NIES39_M01060 or NIES39_C00620 or NIES39_K00580 or NIES39_C00610 or NIES39_K00650 or NIES39_J00550 or NIES39_K00590 or NIES39_A03290 or NIES39_O05440 or NIES39_L01880 or NIES39_M02420 or NIES39_L01870 or NIES39_M02410 or NIES39_B00120 or NIES39_L02800 or NIES39_L02790 or NIES39_C03460 or NIES39_O04350 or NIES39_O05270 or NIES39_A02580 or NIES39_R01100 or NIES39_L02790

67. AP428
   8 H+ + 2 H2O + 4 Light + 4 Plastoquinone -> 4 H+ [t] + O2 + 4 Plastoquinol
   Genes: NIES39_A01290 or NIES39_A02930 or NIES39_A08060 or NIES39_A08070 or NIES39_A08090 or NIES39_B00960 or NIES39_D03780 or NIES39_D03920 or NIES39_D07260 or NIES39_E01320 or NIES39_H00650 or NIES39_H00660 or NIES39_J00040 or NIES39_J01230 or NIES39_J03950 or NIES39_J03960 or NIES39_J05860 or NIES39_J05870 or NIES39_K03030 or NIES39_K03080 or NIES39_N00010 or NIES39_O03300 or NIES39_O04720 or NIES39_O05420 or NIES39_O06150 or NIES39_Q00210 or NIES39_Q02350 or NIES39_Q02360 or NIES39_Q02940 or NIES39_Q03010 or NIES39_R00140

Subsystem: Transport